One subsystem of Path2Models BMID000000140530, a genome-scale metabolic model of Bacillus licheniformis (strain DSM 13 / ATCC 14580): 1 reaction and 1 gene.
The model assigns no subsystems; reactions are grouped by the KEGG pathway of their KEGG reaction, so a group may be only a fragment of its pathway. Arrows are two-way because the pipeline did not curate directions.

reaction | equation | compartment | EC | gene rule | PMID
R05506 | CoA + 3-oxo-3-phenylpropionyl-CoA <=> acetyl-CoA(4-) + benzoyl-CoA | intracellular | 2.3.1.-, 2.3.1.16 | BL02179 | -

Subsystem: Ethylbenzene degradation